sulfoquinovose degradation VI in an organism or community that the file does not name
Subsystem of C_symbiosum (DriesClose/Validation-PaRMMoSaHN), a genome-scale metabolic model of an organism or community that the file does not name. It holds 3 reactions and 6 genes.

reaction | equation | compartment | EC | gene rule | PMID
rxn48462_c0: sulfoquinovose isomerase | 6-deoxy-6-sulfo-D-glucopyranose <=> 6-deoxy-6-sulfo-D-fructofuranose | cytosol | 5.3.1.31 | NOEMGP_05485 | -
rxn41748_c0: sulfofructose kinase | ATP + 6-deoxy-6-sulfo-D-fructofuranose => H+ + ADP + 6-deoxy-1-O-phosphonato-6-sulfonato-D-fructofuranose | cytosol | 2.7.1.184 | NOEMGP_05550 or NOEMGP_15370 | -
rxn42916_c0: sulfofructosephosphate aldolase | 6-deoxy-1-O-phosphonato-6-sulfonato-D-fructofuranose => Glycerone-phosphate + 2-Hydroxy-3-oxopropane-1-sulfonate | cytosol | 4.1.2.57 | NOEMGP_07955 or NOEMGP_08645 or NOEMGP_14735 | -